Thiamine metabolism in Streptococcus mutans B
Subsystem of AGORA2 Streptococcus mutans B, a genome-scale metabolic model of Streptococcus mutans B, version 2.01. It holds 6 reactions and 8 genes.

1. tRNA uracil 4-sulfurtransferase
   Adenylyl-[ThiS protein] + S-sulfanylcysteine-[IscS protein] + NADPH <=> AMP + HS-[IscS protein] + NADP+ + Thiocarboxy-[ThiS protein]  (cytosol)
   Genes: 857110.3.892_21.peg

2. Thiamine-Triphosphatase, EC 3.6.1.28
   H2O + thiamine(1+) triphosphate(4-) => H+ + phosphate + Thiamine diphosphate  (cytosol)
   Genes: hisE

3. thiazole phosphate synthesis
   ATP + L-cysteine + 1-deoxy-D-xylulose 5-phosphate + L-tyrosine => 4-Hydroxy-benzyl alcohol + 4-Methyl-5-(2-phosphoethyl)-thiazole + L-alanine + AMP + CO2 + H2O + H+ + Diphosphate  (cytosol)
   Genes: unknown genes and SMU95_RS09340 and unknown genes

4. Thiamin Pyrophosphokinase (Ec 2.7.6.2)
   ATP + Thiamin => AMP + H+ + Thiamine diphosphate  (cytosol)
   Genes: SMU95_RS05310

5. thiaminase, EC 3.5.99.2
   H2O + Thiamin => 4-Amino-5-hydroxymethyl-2-methylpyrimidine + 4-Methyl-5-(2-hydroxyethyl)-thiazole + H+  (cytosol)
   Genes: SMU95_RS01180 or WP_002265393.1

6. thiamine-phosphate kinase, EC 2.7.4.16
   ATP + Thiamin monophosphate => ADP + Thiamine diphosphate  (cytosol)
   Genes: SMU95_RS01445 or WP_002305493.1